Biosynthesis of secondary metabolites - Pantoea sp. PSNIH1 (part 3 of 3)
KEGG pathway pant01110
Organism: Pantoea sp. PSNIH1 (Prokaryotes > Bacteria > Enterobacteria > Pantoea)
The steps and any description are KEGG's general ones. This genome's genes are matched to them by orthology.

## Further reactions
* sn-Glycerol 3-phosphate <=> Glycerone phosphate. sn-Glycerol 3-phosphate + NAD+ <=> Glycerone phosphate + NADH + H+ (R00842, EC 1.1.1.94). Catalysed by glycerol-3-phosphate dehydrogenase (NAD(P)+): PSNIH1_05340.
* sn-Glycerol 3-phosphate <=> Glycerone phosphate. sn-Glycerol 3-phosphate + NADP+ <=> Glycerone phosphate + NADPH + H+ (R00844, EC 1.1.1.94). Catalysed by glycerol-3-phosphate dehydrogenase (NAD(P)+): PSNIH1_05340.
* sn-Glycerol 3-phosphate <=> Glycerone phosphate. sn-Glycerol 3-phosphate + FAD <=> Glycerone phosphate + FADH2 (R00848, EC 1.1.5.3). Catalysed by glycerol-3-phosphate dehydrogenase: glpD (PSNIH1_04755), PSNIH1_13505.
* sn-Glycerol 3-phosphate <=> 1-Acyl-sn-glycerol 3-phosphate. sn-Glycerol 3-phosphate + Acyl-CoA <=> 1-Acyl-sn-glycerol 3-phosphate + CoA (R00851, EC 2.3.1.15). Catalysed by glycerol-3-phosphate O-acyltransferase: PSNIH1_07020.
* sn-Glycerol 3-phosphate <=> 1-Acyl-sn-glycerol 3-phosphate. Acyl phosphate + sn-Glycerol 3-phosphate <=> 1-Acyl-sn-glycerol 3-phosphate + Orthophosphate (R12241, EC 2.3.1.275). Catalysed by acyl phosphate:glycerol-3-phosphate acyltransferase: PSNIH1_03045.
* D-Ribulose 5-phosphate <=> D-Xylulose 5-phosphate (R01529, EC 5.1.3.1). Catalysed by ribulose-phosphate 3-epimerase: PSNIH1_04610.
* 2-Polyprenyl-6-methoxyphenol <=> 2-Polyprenyl-6-methoxy-1,4-benzoquinone. 2-Polyprenyl-6-methoxyphenol + Oxygen <=> 2-Polyprenyl-6-methoxy-1,4-benzoquinone + H2O (R08773, EC 1.14.13.-). Catalysed by 2-octaprenyl-6-methoxyphenol hydroxylase: PSNIH1_02440.
* 2-Polyprenyl-6-methoxy-1,4-benzoquinone <=> 2-Polyprenyl-3-methyl-6-methoxy-1,4-benzoquinone. 2-Polyprenyl-6-methoxy-1,4-benzoquinone + S-Adenosyl-L-methionine <=> 2-Polyprenyl-3-methyl-6-methoxy-1,4-benzoquinone + S-Adenosyl-L-homocysteine (R08774). Catalysed by demethylmenaquinone methyltransferase / 2-methoxy-6-polyprenyl-1,4-benzoquinol methylase: ubiE.
* 2-Polyprenyl-3-methyl-6-methoxy-1,4-benzoquinone <=> 2-Polyprenyl-3-methyl-5-hydroxy-6-methoxy-1,4-benzoquinone. 2-Polyprenyl-3-methyl-6-methoxy-1,4-benzoquinone + Reduced acceptor + Oxygen <=> 2-Polyprenyl-3-methyl-5-hydroxy-6-methoxy-1,4-benzoquinone + Acceptor + H2O (R08775, EC 1.14.13.-). Catalysed by 3-demethoxyubiquinol 3-hydroxylase: ubiF.
* D-Fructose 6-phosphate <=> D-Fructose 1,6-bisphosphate. ATP + D-Fructose 6-phosphate <=> ADP + D-Fructose 1,6-bisphosphate (R00756, EC 2.7.1.11). Catalysed by 6-phosphofructokinase 1: PSNIH1_05305.
* D-Fructose 1,6-bisphosphate <=> Glycerone phosphate + D-Glyceraldehyde 3-phosphate (R01068, EC 4.1.2.13). Catalysed by fructose-bisphosphate aldolase, class II: PSNIH1_02510, PSNIH1_15650.
* D-Glyceraldehyde 3-phosphate <=> Glycerone phosphate (R01015, EC 5.3.1.1). Catalysed by triosephosphate isomerase (TIM): PSNIH1_05290.
* D-Glyceraldehyde 3-phosphate <=> 3-Phospho-D-glyceroyl phosphate. D-Glyceraldehyde 3-phosphate + Orthophosphate + NAD+ <=> 3-Phospho-D-glyceroyl phosphate + NADH + H+ (R01061, EC 1.2.1.12). Catalysed by glyceraldehyde 3-phosphate dehydrogenase (phosphorylating): PSNIH1_14295.
* D-Glyceraldehyde 3-phosphate + D-Fructose 6-phosphate <=> D-Erythrose 4-phosphate + D-Xylulose 5-phosphate. D-Fructose 6-phosphate + D-Glyceraldehyde 3-phosphate <=> D-Erythrose 4-phosphate + D-Xylulose 5-phosphate (R01067, EC 2.2.1.1). Catalysed by transketolase: PSNIH1_01050, PSNIH1_02525.
* D-Glyceraldehyde 3-phosphate + Sedoheptulose 7-phosphate <=> D-Xylulose 5-phosphate + D-Ribose 5-phosphate. Sedoheptulose 7-phosphate + D-Glyceraldehyde 3-phosphate <=> D-Ribose 5-phosphate + D-Xylulose 5-phosphate (R01641, EC 2.2.1.1). Catalysed by transketolase: PSNIH1_01050, PSNIH1_02525.
* D-Ribose 5-phosphate <=> 5-Phospho-alpha-D-ribose 1-diphosphate. ATP + D-Ribose 5-phosphate <=> AMP + 5-Phospho-alpha-D-ribose 1-diphosphate (R01049, EC 2.7.6.1). Catalysed by ribose-phosphate pyrophosphokinase: PSNIH1_14940.
* D-Ribose 5-phosphate <=> D-Ribulose 5-phosphate (R01056, EC 5.3.1.6). Catalysed by ribose 5-phosphate isomerase A: PSNIH1_02475; ribose 5-phosphate isomerase B: PSNIH1_13310.
* D-Glyceraldehyde 3-phosphate + Sedoheptulose 7-phosphate <=> D-Erythrose 4-phosphate + D-Fructose 6-phosphate. Sedoheptulose 7-phosphate + D-Glyceraldehyde 3-phosphate <=> D-Erythrose 4-phosphate + D-Fructose 6-phosphate (R08575, EC 2.2.1.2). Catalysed by transaldolase: PSNIH1_01045, PSNIH1_08145.
* D-Fructose 6-phosphate <=> D-Fructose 1,6-bisphosphate. D-Fructose 1,6-bisphosphate + H2O <=> D-Fructose 6-phosphate + Orthophosphate (R00762, EC 3.1.3.11). Catalysed by fructose-1,6-bisphosphatase II: PSNIH1_05270; fructose-1,6-bisphosphatase I: PSNIH1_03805.
* 2-Oxoadipate <=> Glutaryl-CoA. 2-Oxoadipate + CoA + NAD+ <=> Glutaryl-CoA + CO2 + NADH + H+ (R01933, EC 1.2.1.-). Catalysed by dihydrolipoyl dehydrogenase: PSNIH1_08520; 2-oxoglutarate dehydrogenase E2 component (dihydrolipoamide succinyltransferase): PSNIH1_10355.
* Indole <=> L-Tryptophan. L-Serine + Indole <=> L-Tryptophan + H2O (R00674, EC 4.2.1.20). Catalysed by tryptophan synthase alpha chain: PSNIH1_14105; tryptophan synthase beta chain: PSNIH1_14100.
* Shikimate <=> 3-Dehydroshikimate. Shikimate + PQQ <=> 3-Dehydroshikimate + PQQH2 (R02415, EC 1.1.5.8). Catalysed by quinate dehydrogenase (quinone): PSNIH1_01325.
* L-Arginine <=> Agmatine. L-Arginine <=> Agmatine + CO2 (R00566, EC 4.1.1.19). Catalysed by arginine decarboxylase: PSNIH1_02570.
* Agmatine <=> Putrescine. Agmatine + H2O <=> Putrescine + Urea (R01157, EC 3.5.3.11). Catalysed by agmatinase: PSNIH1_02535.
* Prephenate <=> 3-(4-Hydroxyphenyl)pyruvate. Prephenate + NAD+ <=> 3-(4-Hydroxyphenyl)pyruvate + CO2 + NADH + H+ (R01728, EC 1.3.1.12). Catalysed by chorismate mutase / prephenate dehydrogenase: tyrA.
* Isocitrate <=> Oxalosuccinate. Isocitrate + NADP+ <=> Oxalosuccinate + NADPH + H+ (R01899, EC 1.1.1.42). Catalysed by isocitrate dehydrogenase: PSNIH1_12080.
* Oxalosuccinate <=> 2-Oxoglutarate. Oxalosuccinate <=> 2-Oxoglutarate + CO2 (R00268, EC 1.1.1.42). Catalysed by isocitrate dehydrogenase: PSNIH1_12080.
* (S)-Malate <=> Oxaloacetate. (S)-Malate + Quinone <=> Oxaloacetate + Hydroquinone (R00361, EC 1.1.5.4). Catalysed by malate dehydrogenase (quinone): PSNIH1_05010, PSNIH1_p00895.
* (S)-Malate <=> Fumarate. (S)-Malate <=> Fumarate + H2O (R01082, EC 4.2.1.2). Catalysed by fumarate hydratase, class I: PSNIH1_12195; fumarate hydratase, class II: fumC (PSNIH1_12900).
* D-Glucose 1-phosphate <=> alpha-D-Glucose 6-phosphate (R00959, EC 5.4.2.2). Catalysed by phosphoglucomutase: PSNIH1_10260.
* alpha-D-Glucose 6-phosphate <=> beta-D-Glucose 6-phosphate (R02739, EC 5.1.3.15, 5.3.1.9). Catalysed by glucose-6-phosphate 1-epimerase: PSNIH1_14300; glucose-6-phosphate isomerase: pgi (PSNIH1_06810).
* beta-D-Glucose 6-phosphate <=> D-Glucono-1,5-lactone 6-phosphate. beta-D-Glucose 6-phosphate + NADP+ <=> D-Glucono-1,5-lactone 6-phosphate + NADPH + H+ (R02736, EC 1.1.1.363, 1.1.1.49). Catalysed by glucose-6-phosphate 1-dehydrogenase: PSNIH1_14720.
* D-Glucono-1,5-lactone 6-phosphate <=> 6-Phospho-D-gluconate. D-Glucono-1,5-lactone 6-phosphate + H2O <=> 6-Phospho-D-gluconate (R02035, EC 3.1.1.31). Catalysed by 6-phosphogluconolactonase: PSNIH1_10525, PSNIH1_13345.
* 6-Phospho-D-gluconate <=> D-Ribulose 5-phosphate. 6-Phospho-D-gluconate + NADP+ <=> D-Ribulose 5-phosphate + CO2 + NADPH + H+ (R01528, EC 1.1.1.44). Catalysed by 6-phosphogluconate dehydrogenase: PSNIH1_15885.
* 6-Phospho-D-gluconate <=> D-Ribulose 5-phosphate. 6-Phospho-D-gluconate + NAD+ <=> D-Ribulose 5-phosphate + CO2 + NADH + H+ (R10221, EC 1.1.1.343). Catalysed by 6-phosphogluconate dehydrogenase: PSNIH1_15885.
* beta-D-Glucose 6-phosphate <=> D-Glucono-1,5-lactone 6-phosphate. beta-D-Glucose 6-phosphate + NAD+ <=> D-Glucono-1,5-lactone 6-phosphate + NADH + H+ (R10907, EC 1.1.1.363). Catalysed by glucose-6-phosphate 1-dehydrogenase: PSNIH1_14720.
* alpha-D-Glucose 6-phosphate <=> beta-D-Fructose 6-phosphate (R02740, EC 5.3.1.9). Catalysed by glucose-6-phosphate isomerase: pgi.
* alpha-D-Glucose 6-phosphate <=> D-Fructose 6-phosphate (R13199, EC 5.3.1.9). Catalysed by glucose-6-phosphate isomerase: pgi.
* D-Glucose 1-phosphate <=> D-Glucose 6-phosphate (R08639, EC 5.4.2.2). Catalysed by phosphoglucomutase: PSNIH1_10260.
* D-Glucose 6-phosphate <=> D-Glucose. ATP + D-Glucose <=> ADP + D-Glucose 6-phosphate (R00299, EC 2.7.1.2). Catalysed by glucokinase: glk (PSNIH1_00850).
* D-Gluconic acid <=> 6-Phospho-D-gluconate. ATP + D-Gluconic acid <=> ADP + 6-Phospho-D-gluconate (R01737, EC 2.7.1.12). Catalysed by gluconokinase: gntK (PSNIH1_06990).
* D-Glucose <=> D-Glucono-1,5-lactone. D-Glucose + Ubiquinone <=> D-Glucono-1,5-lactone + Ubiquinol (R06620, EC 1.1.5.2). Catalysed by quinoprotein glucose dehydrogenase: PSNIH1_07310, PSNIH1_13300, PSNIH1_p00040.
* D-Glucose 6-phosphate <=> D-Fructose 6-phosphate (R00771, EC 5.3.1.9). Catalysed by glucose-6-phosphate isomerase: pgi.
* 1D-myo-Inositol 3-phosphate <=> myo-Inositol. 1D-myo-Inositol 3-phosphate + H2O <=> myo-Inositol + Orthophosphate (R01187, EC 3.1.3.25). Catalysed by myo-inositol-1(or 4)-monophosphatase: PSNIH1_01405, PSNIH1_09410, PSNIH1_p01205.
* myo-Inositol <=> 2,4,6/3,5-Pentahydroxycyclohexanone. myo-Inositol + NAD+ <=> 2,4,6/3,5-Pentahydroxycyclohexanone + NADH + H+ (R01183, EC 1.1.1.18). Catalysed by myo-inositol 2-dehydrogenase / D-chiro-inositol 1-dehydrogenase: PSNIH1_04765, PSNIH1_p00725.
* Starch <=> D-Glucose 1-phosphate. Starch + Orthophosphate <=> Amylose + D-Glucose 1-phosphate (R02111, EC 2.4.1.1). Catalysed by glycogen phosphorylase: PSNIH1_06855, PSNIH1_p00795; 4-alpha-glucanotransferase: malQ (PSNIH1_04735), malQ (PSNIH1_p00790).
* Starch <=> Maltose + Dextrin. Starch <=> Dextrin + Maltose (R02112, EC 3.2.1.1). Catalysed by alpha-amylase: PSNIH1_p00435.
* Maltodextrin <=> Maltose. Maltodextrin + H2O <=> Maltose (R11262, EC 3.2.1.1). Catalysed by alpha-amylase: PSNIH1_p00435.
* alpha,alpha-Trehalose <=> D-Glucose. alpha,alpha-Trehalose + H2O <=> 2 D-Glucose (R00010, EC 3.2.1.28). Catalysed by alpha,alpha-trehalase: treF (PSNIH1_02710), treA (PSNIH1_12155).
* L-Homoserine <=> O-Succinyl-L-homoserine. Succinyl-CoA + L-Homoserine <=> CoA + O-Succinyl-L-homoserine (R01777, EC 2.3.1.46). Catalysed by homoserine O-succinyltransferase/O-acetyltransferase: PSNIH1_06765.
* O-Succinyl-L-homoserine <=> Succinate + L-Cystathionine. O-Succinyl-L-homoserine + L-Cysteine <=> L-Cystathionine + Succinate (R03260, EC 2.5.1.48). Catalysed by cystathionine gamma-synthase: PSNIH1_05210.
* Succinate <=> Succinyl-CoA. ATP + Succinate + CoA <=> ADP + Orthophosphate + Succinyl-CoA (R00405, EC 6.2.1.5). Catalysed by succinyl-CoA synthetase alpha subunit: PSNIH1_10365; succinyl-CoA synthetase beta subunit: sucC (PSNIH1_10360).
* Succinate <=> Fumarate. Quinone + Succinate <=> Hydroquinone + Fumarate (R02164, EC 1.3.5.1). Catalysed by succinate dehydrogenase flavoprotein subunit: sdhA (PSNIH1_10340); succinate dehydrogenase iron-sulfur subunit: sdhB (PSNIH1_10345); succinate dehydrogenase cytochrome b subunit: PSNIH1_10330; succinate dehydrogenase membrane anchor subunit: sdhD (PSNIH1_10335).
* L-Threonine <=> Glycine. L-Threonine <=> Glycine + Acetaldehyde (R00751, EC 4.1.2.48). Catalysed by threonine aldolase: PSNIH1_11065.
* L-Threonine <=> 2-Oxobutanoate. L-Threonine <=> 2-Oxobutanoate + Ammonia (R00996, EC 4.3.1.19). Catalysed by threonine dehydratase: PSNIH1_05065.
* Links Echinenone and 3'-Hydroxyechinenone. Echinenone + 2 Reduced ferredoxin + H+ + Oxygen <=> 3'-Hydroxyechinenone + 2 Oxidized ferredoxin + H2O (R07561, EC 1.14.15.24). Catalysed by beta-carotene 3-hydroxylase: PSNIH1_p01420.
* Links 3'-Hydroxyechinenone and Adonixanthin. 3'-Hydroxyechinenone + 2 Reduced ferredoxin + H+ + Oxygen <=> Adonixanthin + 2 Oxidized ferredoxin + H2O (R07569, EC 1.14.15.24). Catalysed by beta-carotene 3-hydroxylase: PSNIH1_p01420.
* Echinenone <=> 3-Hydroxyechinenone. Echinenone + 2 Reduced ferredoxin + H+ + Oxygen <=> 3-Hydroxyechinenone + 2 Oxidized ferredoxin + H2O (R07562, EC 1.14.15.24). Catalysed by beta-carotene 3-hydroxylase: PSNIH1_p01420.
* 3-Hydroxyechinenone <=> Adonixanthin. 3-Hydroxyechinenone + 2 Reduced ferredoxin + H+ + Oxygen <=> Adonixanthin + 2 Oxidized ferredoxin + H2O (R07570, EC 1.14.15.24). Catalysed by beta-carotene 3-hydroxylase: PSNIH1_p01420.
* Zeaxanthin <=> Zeaxanthin diglucoside. Zeaxanthin + 2 UDP-glucose <=> Zeaxanthin diglucoside + 2 UDP (R07574, EC 2.4.1.276). Catalysed by zeaxanthin glucosyltransferase: PSNIH1_p01400.
* Fe-coproporphyrin III <=> Coproporphyrin III. Fe-coproporphyrin III + 2 H+ <=> Coproporphyrin III + Fe2+ (R11329, EC 4.99.1.9). Catalysed by protoporphyrin/coproporphyrin ferrochelatase: PSNIH1_09780.
* Aminofructose 6-phosphate <=> Iminoerythrose 4-phosphate. Aminofructose 6-phosphate + D-Ribose 5-phosphate <=> Iminoerythrose 4-phosphate + Sedoheptulose 7-phosphate (R06590, EC 2.2.1.1). Catalysed by transketolase: PSNIH1_01050, PSNIH1_02525.
* AMP <=> ADP. ATP + AMP <=> 2 ADP (R00127, EC 2.7.4.3). Catalysed by adenylate kinase: adk (PSNIH1_09775).
* IMP <=> 1-(5'-Phosphoribosyl)-5-formamido-4-imidazolecarboxamide. IMP + H2O <=> 1-(5'-Phosphoribosyl)-5-formamido-4-imidazolecarboxamide (R01127, EC 3.5.4.10). Catalysed by phosphoribosylaminoimidazolecarboxamide formyltransferase / IMP cyclohydrolase: purH (PSNIH1_06735).
* IMP <=> Xanthosine 5'-phosphate. IMP + NAD+ + H2O <=> Xanthosine 5'-phosphate + NADH + H+ (R01130, EC 1.1.1.205). Catalysed by IMP dehydrogenase: PSNIH1_01305.
* Xanthosine 5'-phosphate <=> Xanthine. Xanthosine 5'-phosphate + Diphosphate <=> Xanthine + 5-Phospho-alpha-D-ribose 1-diphosphate (R02142, EC 2.4.2.22, 2.4.2.8). Catalysed by hypoxanthine phosphoribosyltransferase: PSNIH1_08550; xanthine phosphoribosyltransferase: PSNIH1_09085.
* Xanthosine 5'-phosphate <=> Xanthosine. Xanthosine 5'-phosphate + H2O <=> Xanthosine + Orthophosphate (R02719, EC 3.1.3.5). Catalysed by 5'-nucleotidase: PSNIH1_10200; 5'/3'-nucleotidase: surE (PSNIH1_01980); 5'-nucleotidase / UDP-sugar diphosphatase: ushA (PSNIH1_09795).
* Xanthosine <=> Xanthine. Xanthosine + Orthophosphate <=> Xanthine + alpha-D-Ribose 1-phosphate (R02297, EC 2.4.2.1). Catalysed by purine-nucleoside phosphorylase: deoD (PSNIH1_02795); purine/pyrimidine-nucleoside phosphorylase: PSNIH1_09345.
* L-Asparagine <=> L-Aspartate. L-Asparagine + H2O <=> L-Aspartate + Ammonia (R00485, EC 3.5.1.1). Catalysed by L-asparaginase: ansA (PSNIH1_14275); L-asparaginase / beta-aspartyl-peptidase: PSNIH1_10890.
* Sulfate <=> Adenylyl sulfate. ATP + Sulfate <=> Diphosphate + Adenylyl sulfate (R00529, EC 2.7.7.4). Catalysed by sulfate adenylyltransferase subunit 1: cysN (PSNIH1_02015); sulfate adenylyltransferase subunit 2: PSNIH1_02020.
* L-Asparagine <=> L-Aspartate. ATP + L-Aspartate + L-Glutamine + H2O <=> AMP + Diphosphate + L-Asparagine + L-Glutamate (R00578, EC 6.3.5.4). Catalysed by asparagine synthase (glutamine-hydrolysing): asnB (PSNIH1_10195).
* N-Acetylornithine <=> L-Ornithine. N-Acetylornithine + H2O <=> Acetate + L-Ornithine (R00669, EC 3.5.1.16). Catalysed by acetylornithine deacetylase: PSNIH1_05195.
* Ethanol <=> Acetaldehyde. Ethanol + NADP+ <=> Acetaldehyde + NADPH + H+ (R00746, EC 1.1.1.2). Catalysed by alcohol/geraniol dehydrogenase (NADP+): PSNIH1_p01450; alcohol dehydrogenase (NADP+): PSNIH1_07100, PSNIH1_p01715.
* Ethanol <=> Acetaldehyde. Ethanol + NAD+ <=> Acetaldehyde + NADH + H+ (R00754, EC 1.1.1.1). Catalysed by S-(hydroxymethyl)glutathione dehydrogenase / alcohol dehydrogenase: PSNIH1_16210, PSNIH1_19905; acetaldehyde dehydrogenase / alcohol dehydrogenase: PSNIH1_14190.
* 5-Phosphoribosylamine <=> 5-Phospho-alpha-D-ribose 1-diphosphate. 5-Phosphoribosylamine + Diphosphate + L-Glutamate <=> L-Glutamine + 5-Phospho-alpha-D-ribose 1-diphosphate + H2O (R01072, EC 2.4.2.14). Catalysed by amidophosphoribosyltransferase: PSNIH1_00130.
* L-Leucine <=> 4-Methyl-2-oxopentanoate. L-Leucine + 2-Oxoglutarate <=> 4-Methyl-2-oxopentanoate + L-Glutamate (R01090, EC 2.6.1.42). Catalysed by branched-chain amino acid aminotransferase: PSNIH1_05075.
* alpha-D-Glucose <=> beta-D-Glucose (R01602, EC 5.1.3.3). Catalysed by aldose 1-epimerase: galM (PSNIH1_10475).
* beta-D-Glucose <=> beta-D-Glucose 6-phosphate. ATP + beta-D-Glucose <=> ADP + beta-D-Glucose 6-phosphate (R01600, EC 2.7.1.2). Catalysed by glucokinase: glk.
* Apo-[acyl-carrier protein] <=> Acyl-carrier protein. CoA + Apo-[acyl-carrier protein] <=> Adenosine 3',5'-bisphosphate + Acyl-carrier protein (R01625, EC 2.7.8.7). Catalysed by holo-[acyl-carrier protein] synthase: acpS (PSNIH1_01495).
* alpha-D-Glucose <=> alpha-D-Glucose 6-phosphate. ATP + alpha-D-Glucose <=> ADP + alpha-D-Glucose 6-phosphate (R01786, EC 2.7.1.2). Catalysed by glucokinase: glk.
* (S)-3-Hydroxybutanoyl-CoA <=> Acetoacetyl-CoA. (S)-3-Hydroxybutanoyl-CoA + NAD+ <=> Acetoacetyl-CoA + NADH + H+ (R01975, EC 1.1.1.35). Catalysed by 3-hydroxyacyl-CoA dehydrogenase / enoyl-CoA hydratase / 3-hydroxybutyryl-CoA epimerase: fadJ (PSNIH1_00280); 3-hydroxyacyl-CoA dehydrogenase / enoyl-CoA hydratase / 3-hydroxybutyryl-CoA epimerase / enoyl-CoA isomerase: fadB (PSNIH1_06550).
* N-Acetylornithine <=> N-Acetyl-L-glutamate 5-semialdehyde. N-Acetylornithine + 2-Oxoglutarate <=> N-Acetyl-L-glutamate 5-semialdehyde + L-Glutamate (R02283, EC 2.6.1.11). Catalysed by acetylornithine/N-succinyldiaminopimelate aminotransferase: argD (PSNIH1_04575).
* Prunasin <=> Mandelonitrile. Prunasin + H2O <=> Mandelonitrile + D-Glucose (R02558, EC 3.2.1.21). Catalysed by beta-glucosidase: PSNIH1_10685.
* (R,R)-Butane-2,3-diol <=> (R)-Acetoin. (R,R)-Butane-2,3-diol + NAD+ <=> (R)-Acetoin + NADH + H+ (R02946, EC 1.1.1.4). Catalysed by meso-butanediol dehydrogenase / (S,S)-butanediol dehydrogenase / diacetyl reductase: PSNIH1_20680.
* Prunasin <=> Amygdalin. Prunasin + D-Glucose <=> Amygdalin + H2O (R02985, EC 3.2.1.21). Catalysed by beta-glucosidase: PSNIH1_10685.
* (S)-3-Hydroxybutanoyl-CoA <=> Crotonoyl-CoA. (S)-3-Hydroxybutanoyl-CoA <=> Crotonoyl-CoA + H2O (R03026, EC 4.2.1.17). Catalysed by 3-hydroxyacyl-CoA dehydrogenase / enoyl-CoA hydratase / 3-hydroxybutyryl-CoA epimerase: fadJ; 3-hydroxyacyl-CoA dehydrogenase / enoyl-CoA hydratase / 3-hydroxybutyryl-CoA epimerase / enoyl-CoA isomerase: fadB.
* (S,S)-Butane-2,3-diol <=> (S)-Acetoin. (S,S)-Butane-2,3-diol + NAD+ <=> (S)-Acetoin + NADH + H+ (R03707, EC 1.1.1.76). Catalysed by meso-butanediol dehydrogenase / (S,S)-butanediol dehydrogenase / diacetyl reductase: PSNIH1_20680; meso-butanediol dehydrogenase / (S,S)-butanediol dehydrogenase / diacetyl reductase: PSNIH1_p01835.
* 5-Phosphoribosylamine <=> 5'-Phosphoribosylglycinamide. ATP + 5-Phosphoribosylamine + Glycine <=> ADP + Orthophosphate + 5'-Phosphoribosylglycinamide (R04144, EC 6.3.4.13). Catalysed by phosphoribosylamine---glycine ligase: PSNIH1_06730.
* 5'-Phosphoribosylglycinamide <=> 5'-Phosphoribosyl-N-formylglycinamide. 10-Formyltetrahydrofolate + 5'-Phosphoribosylglycinamide <=> Tetrahydrofolate + 5'-Phosphoribosyl-N-formylglycinamide (R04325, EC 2.1.2.2). Catalysed by phosphoribosylglycinamide formyltransferase 1: purN (PSNIH1_01235).
* 5'-Phosphoribosyl-N-formylglycinamide <=> 2-(Formamido)-N1-(5'-phosphoribosyl)acetamidine. ATP + 5'-Phosphoribosyl-N-formylglycinamide + L-Glutamine + H2O <=> ADP + Orthophosphate + 2-(Formamido)-N1-(5'-phosphoribosyl)acetamidine + L-Glutamate (R04463, EC 6.3.5.3). Catalysed by phosphoribosylformylglycinamidine synthase: PSNIH1_01465.
* 2-(Formamido)-N1-(5'-phosphoribosyl)acetamidine <=> Aminoimidazole ribotide. ATP + 2-(Formamido)-N1-(5'-phosphoribosyl)acetamidine <=> ADP + Orthophosphate + Aminoimidazole ribotide (R04208, EC 6.3.3.1). Catalysed by phosphoribosylformylglycinamidine cyclo-ligase: PSNIH1_01230.
* Aminoimidazole ribotide <=> 5-Carboxyamino-1-(5-phospho-D-ribosyl)imidazole. ATP + Aminoimidazole ribotide + HCO3- <=> ADP + Orthophosphate + 5-Carboxyamino-1-(5-phospho-D-ribosyl)imidazole (R07404, EC 6.3.4.18). Catalysed by 5-(carboxyamino)imidazole ribonucleotide synthase: PSNIH1_09865.
* 5-Carboxyamino-1-(5-phospho-D-ribosyl)imidazole <=> 1-(5-Phospho-D-ribosyl)-5-amino-4-imidazolecarboxylate (R07405, EC 5.4.99.18). Catalysed by 5-(carboxyamino)imidazole ribonucleotide mutase: purE (PSNIH1_09870).
* 1-(5-Phospho-D-ribosyl)-5-amino-4-imidazolecarboxylate <=> 1-(5'-Phosphoribosyl)-5-amino-4-(N-succinocarboxamide)-imidazole. ATP + 1-(5-Phospho-D-ribosyl)-5-amino-4-imidazolecarboxylate + L-Aspartate <=> ADP + Orthophosphate + 1-(5'-Phosphoribosyl)-5-amino-4-(N-succinocarboxamide)-imidazole (R04591, EC 6.3.2.6). Catalysed by phosphoribosylaminoimidazole-succinocarboxamide synthase: PSNIH1_01165.
* 1-(5'-Phosphoribosyl)-5-amino-4-(N-succinocarboxamide)-imidazole <=> 1-(5'-Phosphoribosyl)-5-amino-4-imidazolecarboxamide. 1-(5'-Phosphoribosyl)-5-amino-4-(N-succinocarboxamide)-imidazole <=> Fumarate + 1-(5'-Phosphoribosyl)-5-amino-4-imidazolecarboxamide (R04559, EC 4.3.2.2). Catalysed by adenylosuccinate lyase: PSNIH1_12055.
* 1-(5'-Phosphoribosyl)-5-amino-4-imidazolecarboxamide <=> 1-(5'-Phosphoribosyl)-5-formamido-4-imidazolecarboxamide. 10-Formyltetrahydrofolate + 1-(5'-Phosphoribosyl)-5-amino-4-imidazolecarboxamide <=> Tetrahydrofolate + 1-(5'-Phosphoribosyl)-5-formamido-4-imidazolecarboxamide (R04560, EC 2.1.2.3). Catalysed by phosphoribosylaminoimidazolecarboxamide formyltransferase / IMP cyclohydrolase: purH.
* 5'-Phosphoribosylglycinamide <=> 5'-Phosphoribosyl-N-formylglycinamide. Formate + ATP + 5'-Phosphoribosylglycinamide <=> ADP + Orthophosphate + 5'-Phosphoribosyl-N-formylglycinamide (R06974, EC 6.3.1.21). Catalysed by phosphoribosylglycinamide formyltransferase 2: PSNIH1_14710.
* (2S,3S)-3-Hydroxy-2-methylbutanoyl-CoA <=> 2-Methylacetoacetyl-CoA. (2S,3S)-3-Hydroxy-2-methylbutanoyl-CoA + NAD+ <=> 2-Methylacetoacetyl-CoA + NADH + H+ (R04203, EC 1.1.1.35). Catalysed by 3-hydroxyacyl-CoA dehydrogenase / enoyl-CoA hydratase / 3-hydroxybutyryl-CoA epimerase: fadJ; 3-hydroxyacyl-CoA dehydrogenase / enoyl-CoA hydratase / 3-hydroxybutyryl-CoA epimerase / enoyl-CoA isomerase: fadB.
* (2S,3S)-3-Hydroxy-2-methylbutanoyl-CoA <=> 2-Methylbut-2-enoyl-CoA. (2S,3S)-3-Hydroxy-2-methylbutanoyl-CoA <=> 2-Methylbut-2-enoyl-CoA + H2O (R04204, EC 4.2.1.17). Catalysed by 3-hydroxyacyl-CoA dehydrogenase / enoyl-CoA hydratase / 3-hydroxybutyryl-CoA epimerase: fadJ; 3-hydroxyacyl-CoA dehydrogenase / enoyl-CoA hydratase / 3-hydroxybutyryl-CoA epimerase / enoyl-CoA isomerase: fadB.
* 2-Octaprenyl-6-methoxy-1,4-benzoquinone <=> 2-Octaprenyl-3-methyl-6-methoxy-1,4-benzoquinone. 2-Octaprenyl-6-methoxy-1,4-benzoquinone + S-Adenosyl-L-methionine <=> 2-Octaprenyl-3-methyl-6-methoxy-1,4-benzoquinone + S-Adenosyl-L-homocysteine (R04990). Catalysed by demethylmenaquinone methyltransferase / 2-methoxy-6-polyprenyl-1,4-benzoquinol methylase: ubiE.
* 2-Octaprenyl-3-methyl-5-hydroxy-6-methoxy-1,4-benzoquinone <=> Ubiquinone-8. 2-Octaprenyl-3-methyl-5-hydroxy-6-methoxy-1,4-benzoquinone + S-Adenosyl-L-methionine <=> Ubiquinone-8 + S-Adenosyl-L-homocysteine (R05614, EC 2.1.1.64). Catalysed by 2-polyprenyl-6-hydroxyphenyl methylase / 3-demethylubiquinone-9 3-methyltransferase: PSNIH1_16450.
* Ethanol <=> Acetaldehyde. Ethanol + Ubiquinone <=> Acetaldehyde + Ubiquinol (R09479, EC 1.1.5.5). Catalysed by alcohol dehydrogenase (quinone), cytochrome c subunit: PSNIH1_07260.
* meso-2,3-Butanediol <=> (R)-Acetoin. meso-2,3-Butanediol + NAD+ <=> (R)-Acetoin + NADH + H+ (R10505, EC 1.1.1.-). Catalysed by meso-butanediol dehydrogenase / (S,S)-butanediol dehydrogenase / diacetyl reductase: PSNIH1_20680; meso-butanediol dehydrogenase / (S,S)-butanediol dehydrogenase / diacetyl reductase: PSNIH1_p01835.
* UDP-glucose <=> D-Glucose 1-phosphate. UTP + D-Glucose 1-phosphate <=> Diphosphate + UDP-glucose (R00289, EC 2.7.7.9). Catalysed by UTP--glucose-1-phosphate uridylyltransferase: PSNIH1_14215, PSNIH1_15950.
* D-Fructose <=> D-Fructose 6-phosphate. ATP + D-Fructose <=> ADP + D-Fructose 6-phosphate (R00760, EC 2.7.1.4). Catalysed by fructokinase: PSNIH1_09355, PSNIH1_p00125.
* Sucrose <=> D-Fructose. Sucrose + H2O <=> D-Fructose + D-Glucose (R00801, EC 3.2.1.26). Catalysed by beta-fructofuranosidase: PSNIH1_p00155.
* UDP-glucose <=> alpha,alpha'-Trehalose 6-phosphate. UDP-glucose + alpha-D-Glucose 6-phosphate <=> UDP + alpha,alpha'-Trehalose 6-phosphate (R02737, EC 2.4.1.15). Catalysed by trehalose 6-phosphate synthase: PSNIH1_12310.
* alpha,alpha'-Trehalose 6-phosphate <=> alpha,alpha-Trehalose. alpha,alpha'-Trehalose 6-phosphate + H2O <=> alpha,alpha-Trehalose + Orthophosphate (R02778, EC 3.1.3.12). Catalysed by trehalose 6-phosphate phosphatase: PSNIH1_12305.
* Prephytoene diphosphate <=> all-trans-Phytoene + Diphosphate (R07270, EC 2.5.1.32). Catalysed by 15-cis-phytoene synthase: PSNIH1_p01415.
* Enzyme N6-(dihydrolipoyl)lysine + NAD+ <=> Enzyme N6-(lipoyl)lysine + NADH + H+ (R07618, EC 1.8.1.4). Catalysed by dihydrolipoyl dehydrogenase: PSNIH1_08520.
* Sinigrin-6-phosphate + H2O <=> Allyl isothiocyanate + Sulfate + D-Glucose 6-phosphate (R13792, EC 3.2.1.86). Catalysed by 6-phospho-beta-glucosidase: PSNIH1_02410, PSNIH1_09265, PSNIH1_p01020.

## Other genes on the map
* PSNIH1_04750: thiosulfate sulfurtransferase [K02439; EC 2.8.1.1]
* PSNIH1_11895: phosphate acyltransferase [K03621; EC 2.3.1.274]

## Modules complete in this genome
* Valine/isoleucine biosynthesis, pyruvate => valine / 2-oxobutanoate => isoleucine (M00019)
* Cysteine biosynthesis, serine => cysteine (M00021)
* Shikimate pathway, phosphoenolpyruvate + erythrose-4P => chorismate (M00022)
* Tryptophan biosynthesis, chorismate => tryptophan (M00023)
* Phenylalanine biosynthesis, chorismate => phenylpyruvate => phenylalanine (M00024)
* Riboflavin biosynthesis, plants and bacteria, GTP => riboflavin/FMN/FAD (M00125)
* C10-C20 isoprenoid biosynthesis, bacteria (M00364)
* Histidine biosynthesis, PRPP => histidine (M00026)
* Glyoxylate cycle (M00012)
* Ubiquinone biosynthesis, prokaryotes, chorismate (+ polyprenyl-PP) => ubiquinol (M00117)
* Pantothenate biosynthesis, valine/L-aspartate => pantothenate (M00119)
* Threonine biosynthesis, aspartate => homoserine => threonine (M00018)
* Heme biosynthesis, plants and bacteria, glutamate => heme (M00121)
* C5 isoprenoid biosynthesis, non-mevalonate pathway (M00096)
* Lycopene biosynthesis, geranylgeranyl-PP => lycopene (M00097)
* Trehalose biosynthesis, D-glucose-1P => trehalose (M00565)
* Leucine biosynthesis, 2-oxoisovalerate => 2-oxoisocaproate (M00432)
* Siroheme biosynthesis, glutamyl-tRNA => siroheme (M00846)
* dTDP-L-Rha biosynthesis, Glc-1P => dTDP-L-Rha (M00793)
* Zeaxanthin biosynthesis, lycopene => beta-carotene => zeaxanthin (M01045)

## Related pathways
* Glycolysis / Gluconeogenesis; Citrate cycle (TCA cycle); Pentose phosphate pathway; Ascorbate and aldarate metabolism; Ubiquinone and other terpenoid-quinone biosynthesis; Arginine biosynthesis; Purine metabolism; Alanine, aspartate and glutamate metabolism; Glycine, serine and threonine metabolism; Monobactam biosynthesis; Cysteine and methionine metabolism; Valine, leucine and isoleucine degradation; Valine, leucine and isoleucine biosynthesis; Lysine biosynthesis; Carbapenem biosynthesis; Histidine metabolism; Tryptophan metabolism; Phenylalanine, tyrosine and tryptophan biosynthesis; Novobiocin biosynthesis; Cyanoamino acid metabolism; Starch and sucrose metabolism; Streptomycin biosynthesis; Polyketide sugar unit biosynthesis; Acarbose and validamycin biosynthesis; Glycerophospholipid metabolism; alpha-Linolenic acid metabolism; Glyoxylate and dicarboxylate metabolism; Butanoate metabolism; Riboflavin metabolism; Pantothenate and CoA biosynthesis; Porphyrin metabolism; Terpenoid backbone biosynthesis; Carotenoid biosynthesis; Biosynthesis of various plant secondary metabolites
